Ubiquinone and other terpenoid-quinone biosynthesis in Rhodopirellula baltica (strain SH1)
Subsystem of Path2Models BMID000000141800, a genome-scale metabolic model of Rhodopirellula baltica (strain SH1). It holds 16 reactions and 8 genes.
The model assigns no subsystems; reactions are grouped by the KEGG pathway of their KEGG reaction, so a group may be only a fragment of its pathway. Arrows are two-way because the pipeline did not curate directions.

reaction | equation | compartment | EC | gene rule | PMID
S-adenosyl-L-methionine:3-polyprenylcatechol 1-O-methyltransferase | H(+) + S-adenosyl-L-homocysteine + 2-Polyprenyl-6-methoxyphenol <=> S-adenosyl-L-methionine + 2-Polyprenyl-6-hydroxyphenol | intracellular | 2.1.1.222 | RB8612 | -
2-polyprenylphenol,NADPH:oxygen oxidoreductase (6-hydroxylating) | H2O + NADP(+) + 2-Polyprenyl-6-hydroxyphenol <=> H(+) + dioxygen + 2-Polyprenylphenol + NADPH | intracellular | - | RB4770 | -
4-hydroxy-3-polyprenylbenzoate carboxy-lyase | H(+) + 4-Hydroxy-3-polyprenylbenzoate <=> CO(2) + 2-Polyprenylphenol | intracellular | 4.1.1.- | RB2750 | -
3-octaprenyl-4-hydroxybenzoate carboxy-lyase | H(+) + 4-hydroxy-3-octaprenylbenzoate <=> CO(2) + 2-octaprenylphenol | intracellular | 4.1.1.- | RB2750 | -
R04987 | 3-(all-trans-octaprenyl)benzene-1,2-diol + H2O + NADP(+) <=> H(+) + 2-octaprenylphenol + dioxygen + NADPH | intracellular | 1.14.13.- | RB4770 | -
S-adenosyl-L-methionine:3-(all-trans-octaprenyl)benzene-1,2-diol 2-O-methyltransferase | H(+) + 2-methoxy-6-(all-trans-octaprenyl)phenol + S-adenosyl-L-homocysteine <=> S-adenosyl-L-methionine + 3-(all-trans-octaprenyl)benzene-1,2-diol | intracellular | 2.1.1.222, 2.1.1.64 | RB8612 | -
R08781 | S-adenosyl-L-homocysteine + Ubiquinone <=> S-adenosyl-L-methionine + 2-Polyprenyl-3-methyl-5-hydroxy-6-methoxy-1,4-benzoquinone | intracellular | 2.1.1.114, 2.1.1.64 | RB8612 | -
R05614 | H(+) + S-adenosyl-L-homocysteine + Ubiquinone-8 <=> S-adenosyl-L-methionine + 5-hydroxy-6-methoxy-3-methyl-2-octaprenyl-1,4-benzoquinone | intracellular | 2.1.1.64 | RB8612 | -
R06859 | H(+) + Phylloquinone + S-adenosyl-L-homocysteine <=> S-adenosyl-L-methionine + demethylphylloquinone | intracellular | 2.1.1.163 | RB2752 | -
S-adenosyl-L-methione:demethylmenaquinone methyltransferase | H(+) + S-adenosyl-L-homocysteine + Menaquinone <=> S-adenosyl-L-methionine + 2-Demethylmenaquinone | intracellular | 2.1.1.163 | RB2752 | -
R08774 | S-adenosyl-L-homocysteine + 2-Polyprenyl-3-methyl-6-methoxy-1,4-benzoquinone <=> S-adenosyl-L-methionine + 2-Polyprenyl-6-methoxy-1,4-benzoquinone | intracellular | 2.1.1.201 | RB2752 | -
methyltransferase | H(+) + S-adenosyl-L-homocysteine + 2-Octaprenyl-3-methyl-6-methoxy-1,4-benzoquinone <=> S-adenosyl-L-methionine + 6-methoxy-2-octaprenyl-1,4-benzoquinone | intracellular | 2.1.1.163, 2.1.1.201 | RB2752 | -
4-Hydroxybenzoyl-CoA hydrolase | H2O + 4-hydroxybenzoyl-CoA(4-) <=> H(+) + CoA + 4-hydroxybenzoate | intracellular | 3.1.2.23 | RB8462 | -
Polyisopentenylpyrolinate:4-hydroxybenzoate nonaprenyltransferase | H(+) + diphosphate(3-) + 4-Hydroxy-3-polyprenylbenzoate <=> 4-hydroxybenzoate + all-trans-Polyprenyl diphosphate | intracellular | 2.5.1.-, 2.5.1.39 | RB2749 | -
all-trans-octaprenyl-diphosphate:4-hydroxybenzoate 3-octaprenyltransferase | 4-hydroxybenzoate + all-trans-Octaprenyl diphosphate <=> diphosphate(3-) + 4-hydroxy-3-octaprenylbenzoate | intracellular | 2.5.1.-, 2.5.1.39 | RB2749 | -
L-tyrosine:2-oxoglutarate aminotransferase | 2-oxoglutarate + L-tyrosine zwitterion <=> 3-(4-hydroxyphenyl)pyruvate + L-glutamate | intracellular | 2.6.1.1, 2.6.1.5, 2.6.1.57, 2.6.1.9 | RB12864 or RB7661 | -